NP_bin_67_pep (JianfengLiu1/Biohydrogen_GEMs_iMeta): Amino Acid Metabolism
Organism: an organism or community that the file does not name
18 reactions and 7 genes.
The model file names no subsystems; reactions are grouped by the subsystem or pathway that their identifiers have in BiGG, VMH, KEGG or MetaCyc, so a group may be only a fragment of its pathway.

reaction | equation | compartment | EC | gene rule | PMID
2-Acetolactate methylmutase | (S)-2-Acetolactate → 2-Oxo-3-hydroxyisovalerate | cytosol | - | NP_bin_67_GM000588 | -
(R)-2,3-Dihydroxy-3-methylbutanoate:NADP+ oxidoreductase | (R)-2,3-Dihydroxy-3-methylbutanoate + NADP+ ⇌ 2-Oxo-3-hydroxyisovalerate + H+ + NADPH | cytosol | - | NP_bin_67_GM000588 | -
O3-Acetyl-L-serine acetate-lyase (adding hydrogen sulfide) | O-Acetyl-L-serine + Reduced thioredoxin + Thiosulfate → Acetate + L-Cysteine + Sulfite + Oxidized thioredoxin + H+ | cytosol | - | NP_bin_67_GM001002 | -
Aminopeptidase | Gly asn L + H2O ⇌ L-Asparagine + Glycine | cytosol | - | NP_bin_67_GM001456 | -
Aminopeptidase | Gly asp L + H2O ⇌ L-Aspartate + Glycine | cytosol | - | NP_bin_67_GM001456 | -
Aminopeptidase | Ala L asp L + H2O ⇌ L-Alanine + L-Aspartate | cytosol | - | NP_bin_67_GM001456 | -
Aminopeptidase | H2O + H+ + Met L ala L C8H16N2O3S ⇌ L-Alanine + L-Methionine | cytosol | - | NP_bin_67_GM001456 | -
Aminopeptidase | Ala L glu L + H2O ⇌ L-Alanine + L-Glutamate | cytosol | - | NP_bin_67_GM001456 | -
Aminopeptidase | Gly glu L + H2O ⇌ L-Glutamate + Glycine | cytosol | - | NP_bin_67_GM001456 | -
Ornithine transacetylase | N2-Acetyl-L-ornithine + L-Glutamate ⇌ N-Acetyl-L-glutamate + Ornithine | cytosol | 2.3.1.35 | NP_bin_67_GM000859 | -
Aminopeptidase | Gly pro L C7H12N2O3 + H2O → Glycine + H+ + L-Proline | cytosol | - | NP_bin_67_GM001456 | -
Aminopeptidase | H2O + Proline-histidine-glutamine tripeptide → L-Glutamate + L-Histidine + L-Proline | cytosol | - | NP_bin_67_GM001456 | -
Aminopeptidase | H2O + Serine-glutamine-glycine tripeptide → L-Glutamate + Glycine + L-Serine | cytosol | - | NP_bin_67_GM001456 | -
Carbamoyl-phosphate synthase (glutamine-hydrolysing) | 2 ATP + L-Glutamine + H2O + Bicarbonate → 2 ADP + Carbamoyl phosphate + L-Glutamate + 2 H+ + Phosphate | cytosol | - | NP_bin_67_GM000958 | -
Carboxyspermidine dehydrogenase | L-Aspartate 4-semialdehyde + H+ + NADPH + Putrescine → Carboxyspermidine + H2O + NADP+ | cytosol | 1.5.1.43 | NP_bin_67_GM001077 | -
Carboxynorspermidine decarboxylase | Carboxyspermidine + H+ → CO2 + Spermidine | cytosol | 4.1.1.96 | NP_bin_67_GM001076 | -
5-methyltetrahydropteroyltriglutamate methyltransferase | S-Adenosyl-L-homocysteine + H+ + 5 Methyltetrahydropteroyltri L glutamate C25H36N8O12 ⇌ S-Adenosyl-L-methionine + Tetrahydropteroyltri L glutamate C24H34N8O12 | cytosol | - | - | -
Pyridoxal-5-phosphate synthase | Glyceraldehyde 3-phosphate + L-Glutamine + Alpha-D-Ribose 5-phosphate → L-Glutamate + 3 H2O + H+ + Phosphate + Pyridoxal 5'-phosphate | cytosol | - | - | -

Genes: NP_bin_67_GM000588, NP_bin_67_GM001002, NP_bin_67_GM001456, NP_bin_67_GM000958, NP_bin_67_GM001076, NP_bin_67_GM001077, NP_bin_67_GM000859